Transport, Outer Membrane Porin in an organism or community that the file does not name (part 2 of 2)
Subsystem of iG2583_1286 (pascalaldo/bigg_models_data), a genome-scale metabolic model of an organism or community that the file does not name. It holds 288 reactions and 8 genes.
The model file names no subsystems; reactions are grouped by the subsystem or pathway that their identifiers have in BiGG, VMH, KEGG or MetaCyc, so a group may be only a fragment of its pathway.

143. hydrogen peroxide transport via diffusion (external) (H2O2tex)
   Hydrogen peroxide [extracellular space] ⇌ Hydrogen peroxide [periplasm]
   Genes: G2583_0277 or G2583_1164 or G2583_1752 or G2583_2756

144. H2O transport via diffusion (extracellular to periplasm) (H2Otex)
   H2O [extracellular space] ⇌ H2O [periplasm]
   Genes: G2583_1192 or G2583_4675 or G2583_2756 or G2583_0277 or G2583_1666 or G2583_1752 or G2583_1164 (can also be spontaneous)

145. h2s transport via diffusion (extracellular to periplasm) (H2Stex)
   Hydrogen sulfide [extracellular space] ⇌ Hydrogen sulfide [periplasm]
   Genes: G2583_0277 or G2583_1164 or G2583_1752 or G2583_2756

146. hydrogen transport via diffusion (extracellular to periplasm) (H2tex)
   H2 [extracellular space] ⇌ H2 [periplasm]
   Genes: G2583_0277 or G2583_1164 or G2583_1752 or G2583_2756

147. 3-hydroxycinnamic acid transport via diffusion (extracellular to periplasm) (HCINNMtex)
   3-hydroxycinnamic acid [extracellular space] ⇌ 3-hydroxycinnamic acid [periplasm]
   Genes: G2583_0277 or G2583_1164 or G2583_1752 or G2583_2756

148. mercury (Hg+2) transport via diffusion (extracellular to periplasm) (HG2tex)
   Hg2+ [extracellular space] ⇌ Hg2+ [periplasm]
   Genes: G2583_0277 or G2583_1164 or G2583_1752 or G2583_2756

149. L-histidine transport via diffusion (extracellular to periplasm) (HIStex)
   L-Histidine [extracellular space] ⇌ L-Histidine [periplasm]
   Genes: G2583_0277 or G2583_1164 or G2583_1752 or G2583_2756

150. L-homoserine transport via diffusion (extracellular to periplasm) (HOMtex)
   L-Homoserine [extracellular space] ⇌ L-Homoserine [periplasm]
   Genes: G2583_0277 or G2583_1164 or G2583_1752 or G2583_2756

151. 3-(3-hydroxyphenyl)propionate transport via diffusion (extracellular to periplasm) (HPPPNtex)
   3-(3-hydroxy-phenyl)propionate [extracellular space] ⇌ 3-(3-hydroxy-phenyl)propionate [periplasm]
   Genes: G2583_1164 or G2583_1752 or G2583_2756 or G2583_0277

152. Hexanoate transport via diffusion (extracellular to periplasm) (HXAtex)
   Hexanoate (n-C6:0) [extracellular space] ⇌ Hexanoate (n-C6:0) [periplasm]
   Genes: G2583_2756 or G2583_0277 or G2583_1164 or G2583_1752

153. Hypoxanthine transport via diffusion (extracellular to periplasm) (HYXNtex)
   Hypoxanthine [extracellular space] ⇌ Hypoxanthine [periplasm]
   Genes: G2583_0277 or G2583_1164 or G2583_1752 or G2583_2756

154. proton transport via diffusion (extracellular to periplasm) (Htex)
   H+ [extracellular space] ⇌ H+ [periplasm]
   Genes: G2583_1164 or G2583_1752 or G2583_2756 or G2583_0277

155. L-idonate transport via diffusion (extracellular to periplasm) (IDONtex)
   L-Idonate [extracellular space] ⇌ L-Idonate [periplasm]
   Genes: G2583_0277 or G2583_1164 or G2583_1752 or G2583_2756

156. L-isoleucine transport via diffusion (extracellular to periplasm) (ILEtex)
   L-Isoleucine [extracellular space] ⇌ L-Isoleucine [periplasm]
   Genes: G2583_0277 or G2583_1164 or G2583_1752 or G2583_2756

157. IMP transport via diffusion (extracellular to periplasm) (IMPtex)
   IMP [extracellular space] ⇌ IMP [periplasm]
   Genes: G2583_0277 or G2583_1164 or G2583_1752 or G2583_2756

158. Indole transport via diffusion (extracellular to periplasm) (INDOLEtex)
   Indole [extracellular space] ⇌ Indole [periplasm]
   Genes: G2583_0277 or G2583_1164 or G2583_1752 or G2583_2756

159. inositol transport via diffusion (extracellular to periplasm) (INSTtex)
   myo-Inositol [extracellular space] ⇌ myo-Inositol [periplasm]
   Genes: G2583_0277 or G2583_1164 or G2583_1752 or G2583_2756

160. isethionate transport via diffusion (extracellular to periplasm) (ISETACtex)
   Isethionic acid [extracellular space] ⇌ Isethionic acid [periplasm]
   Genes: G2583_0277 or G2583_1164 or G2583_1752 or G2583_2756

161. potassium transport via diffusion (extracellular to periplasm) (Ktex)
   potassium [extracellular space] ⇌ potassium [periplasm]
   Genes: G2583_0277 or G2583_1164 or G2583_1752 or G2583_2756

162. L-alanyl-D-glutamate transport via diffusion (extracellular to periplasm) (LALADGLUtex)
   L-alanine-D-glutamate [extracellular space] ⇌ L-alanine-D-glutamate [periplasm]
   Genes: G2583_2756 or G2583_1752 or G2583_0277 or G2583_1164

163. L-alanyl-L-glutamate transport via diffusion (extracellular to periplasm) (LALALGLUtex)
   L-alanine-L-glutamate [extracellular space] ⇌ L-alanine-L-glutamate [periplasm]
   Genes: G2583_2756 or G2583_1752 or G2583_0277 or G2583_1164

164. Lactose transport via diffusion (extracellular to periplasm) (LCTStex)
   Lactose [extracellular space] ⇌ Lactose [periplasm]
   Genes: G2583_0277 or G2583_1164 or G2583_1752 or G2583_2756

165. L-leucine transport via diffusion (extracellular to periplasm) (LEUtex)
   L-Leucine [extracellular space] ⇌ L-Leucine [periplasm]
   Genes: G2583_0277 or G2583_1164 or G2583_1752 or G2583_2756

166. lipoate transport via diffusion (extracellular to periplasm) (LIPOtex)
   Lipoate [extracellular space] ⇌ Lipoate [periplasm]
   Genes: G2583_1752 or G2583_2756 or G2583_1164 or G2583_0277

167. L-lysine transport via diffusion (extracellular to periplasm) (LYStex)
   L-Lysine [extracellular space] ⇌ L-Lysine [periplasm]
   Genes: G2583_0277 or G2583_1164 or G2583_1752 or G2583_2756

168. L-Lyxose transport via diffusion (extracellular to periplasm) (LYXtex)
   L-Lyxose [extracellular space] ⇌ L-Lyxose [periplasm]
   Genes: G2583_0277 or G2583_1164 or G2583_1752 or G2583_2756

169. D-Malate transport via diffusion (extracellular to periplasm) (MALDtex)
   D-Malate [extracellular space] ⇌ D-Malate [periplasm]
   Genes: G2583_2756 or G2583_1752 or G2583_0277 or G2583_1164

170. Malate transport via diffusion (extracellular to periplasm) (MALtex)
   L-Malate [extracellular space] ⇌ L-Malate [periplasm]
   Genes: G2583_0277 or G2583_1164 or G2583_1752 or G2583_2756

171. Mannose 6-phosphate transport via diffusion (extracellular to periplasm) (MAN6Ptex)
   D-Mannose 6-phosphate [extracellular space] ⇌ D-Mannose 6-phosphate [periplasm]
   Genes: G2583_0277 or G2583_1164 or G2583_1752 or G2583_2756

172. 2-O-alpha-mannosyl-D-glycerate transport via diffusion (extracellular to periplasm) (MANGLYCtex)
   2(alpha-D-Mannosyl)-D-glycerate [extracellular space] ⇌ 2(alpha-D-Mannosyl)-D-glycerate [periplasm]
   Genes: G2583_0277 or G2583_1164 or G2583_1752 or G2583_2756

173. D-mannose transport via diffusion (extracellular to periplasm) (MANtex)
   D-Mannose [extracellular space] ⇌ D-Mannose [periplasm]
   Genes: G2583_0277 or G2583_1164 or G2583_1752 or G2583_2756

174. melibiose transport via diffusion (extracellular to periplasm) (MELIBtex)
   Melibiose [extracellular space] ⇌ Melibiose [periplasm]
   Genes: G2583_0277 or G2583_1164 or G2583_1752 or G2583_2756

175. Methanol transport via diffusion (extracellular to periplasm) (MEOHtex)
   Methanol [extracellular space] ⇌ Methanol [periplasm]
   Genes: G2583_1752 or G2583_1164 or G2583_2756 or G2583_0277

176. D-methionine transport via diffusion (extracellular to periplasm) (METDtex)
   D-Methionine [extracellular space] ⇌ D-Methionine [periplasm]
   Genes: G2583_0277 or G2583_1164 or G2583_1752 or G2583_2756

177. L-methionine S-oxide diffusion (extracellular) (METSOX1tex)
   L-Methionine Sulfoxide [extracellular space] ⇌ L-Methionine Sulfoxide [periplasm]
   Genes: G2583_0277 or G2583_1164 or G2583_1752 or G2583_2756

178. L-methionine R-oxide diffusion (extracellular) (METSOX2tex)
   L-methionine-R-sulfoxide [extracellular space] ⇌ L-methionine-R-sulfoxide [periplasm]
   Genes: G2583_0277 or G2583_1164 or G2583_1752 or G2583_2756

179. L-methionine transport via diffusion (extracellular to periplasm) (METtex)
   L-Methionine [extracellular space] ⇌ L-Methionine [periplasm]
   Genes: G2583_0277 or G2583_1164 or G2583_1752 or G2583_2756

180. magnesium (Mg+2) transport via diffusion (extracellular to periplasm) (MG2tex)
   magnesium [extracellular space] ⇌ magnesium [periplasm]
   Genes: G2583_0277 or G2583_1164 or G2583_1752 or G2583_2756

181. Minocycline transport via diffusion (extracellular to periplasm) (MINCYCtex)
   minocycline [extracellular space] ⇌ minocycline [periplasm]
   Genes: G2583_1752 or G2583_2756 or G2583_1164 or G2583_0277

182. S-methyl-L-methionine transport via diffusion (extracellular to periplasm) (MMETtex)
   S-Methyl-L-methionine [extracellular space] ⇌ S-Methyl-L-methionine [periplasm]
   Genes: G2583_0277 or G2583_1164 or G2583_1752 or G2583_2756

183. mannitol transport via diffusion (extracellular to periplasm) (MNLtex)
   D-Mannitol [extracellular space] ⇌ D-Mannitol [periplasm]
   Genes: G2583_0277 or G2583_1164 or G2583_1752 or G2583_2756

184. Manganese (Mn+2) transport via diffusion (extracellular to periplasm) (MNtex)
   Mn2+ [extracellular space] ⇌ Mn2+ [periplasm]
   Genes: G2583_0277 or G2583_1164 or G2583_1752 or G2583_2756

185. molybdate transport via diffusion (extracellular to periplasm) (MOBDtex)
   Molybdate [extracellular space] ⇌ Molybdate [periplasm]
   Genes: G2583_0277 or G2583_1164 or G2583_1752 or G2583_2756

186. methanesulfonate transport via diffusion (extracellular to periplasm) (MSO3tex)
   methanesulfonate [extracellular space] ⇌ methanesulfonate [periplasm]
   Genes: G2583_0277 or G2583_1164 or G2583_1752 or G2583_2756

187. nitrious oxide transport via diffusion (extracellular to periplasm) (N2Otex)
   Nitrous oxide [extracellular space] ⇌ Nitrous oxide [periplasm]
   Genes: G2583_0277 or G2583_1164 or G2583_1752 or G2583_2756

188. Nicotinic acid transport via diffusion (extracellular to periplasm) (NACtex)
   Nicotinate [extracellular space] ⇌ Nicotinate [periplasm]
   Genes: G2583_0277 or G2583_1164 or G2583_1752 or G2583_2756

189. sodium transport via diffusion (extracellular to periplasm) (NAtex)
   Sodium [extracellular space] ⇌ Sodium [periplasm]
   Genes: G2583_0277 or G2583_1164 or G2583_1752 or G2583_2756

190. ammonia transport via diffusion (extracellular to periplasm) (NH4tex)
   Ammonium [extracellular space] ⇌ Ammonium [periplasm]
   Genes: G2583_0277 or G2583_1164 or G2583_1752 or G2583_2756

191. nickel transport via diffusion (extracellular to periplasm) (NI2tex)
   nickel [extracellular space] ⇌ nickel [periplasm]
   Genes: G2583_0277 or G2583_1164 or G2583_1752 or G2583_2756

192. NMN transport via diffusion (extracellular to periplasm) (NMNtex)
   NMN [extracellular space] ⇌ NMN [periplasm]
   Genes: G2583_0277 or G2583_1164 or G2583_1752 or G2583_2756

193. nitrite transport via diffusion (extracellular to periplasm) (NO2tex)
   Nitrite [extracellular space] ⇌ Nitrite [periplasm]
   Genes: G2583_0277 or G2583_1164 or G2583_1752 or G2583_2756

194. nitrate transport via diffusion (extracellular to periplasm) (NO3tex)
   Nitrate [extracellular space] ⇌ Nitrate [periplasm]
   Genes: G2583_1752 or G2583_0277 or G2583_1164 or G2583_2756

195. nitric oxide transport via diffusion (extracellular to periplasm) (NOtex)
   Nitric oxide [extracellular space] ⇌ Nitric oxide [periplasm]
   Genes: G2583_0277 or G2583_1164 or G2583_1752 or G2583_2756

196. superoxide anion transport via diffusion (extracellular to periplasm) (O2Stex)
   Superoxide anion [extracellular space] ⇌ Superoxide anion [periplasm]
   Genes: G2583_1752 or G2583_2756 or G2583_0277 or G2583_1164

197. oxygen transport via diffusion (extracellular to periplasm) (O2tex)
   O2 [extracellular space] ⇌ O2 [periplasm]
   Genes: G2583_0277 or G2583_1164 or G2583_1752 or G2583_2756

198. Octanoate transport via diffusion (extracellular to periplasm) (OCTAtex)
   octanoate (n-C8:0) [extracellular space] ⇌ octanoate (n-C8:0) [periplasm]
   Genes: G2583_0277 or G2583_1164 or G2583_1752 or G2583_2756

199. ornithine transport via diffusion (extracellular to periplasm) (ORNtex)
   Ornithine [extracellular space] ⇌ Ornithine [periplasm]
   Genes: G2583_0277 or G2583_1164 or G2583_1752 or G2583_2756

200. Orotate transport via diffusion (extracellular to periplasm) (OROTtex)
   Orotate [extracellular space] ⇌ Orotate [periplasm]
   Genes: G2583_2756 or G2583_1752 or G2583_1164 or G2583_0277

201. phenethylacetaldehyde transport via diffusion (extracellular to periplasm) (PACALDtex)
   Phenylacetaldehyde [extracellular space] ⇌ Phenylacetaldehyde [periplasm]
   Genes: G2583_0277 or G2583_1164 or G2583_1752 or G2583_2756

202. phenethylamine transport via diffusion (extracellular to periplasm) (PEAMNtex)
   Phenethylamine [extracellular space] ⇌ Phenethylamine [periplasm]
   Genes: G2583_0277 or G2583_1164 or G2583_1752 or G2583_2756

203. L-phenylalanine transport via diffusion (extracellular to periplasm) (PHEtex)
   L-Phenylalanine [extracellular space] ⇌ L-Phenylalanine [periplasm]
   Genes: G2583_0277 or G2583_1164 or G2583_1752 or G2583_2756

204. phosphate transport via diffusion (extracellular to periplasm) (PItex)
   Phosphate [extracellular space] ⇌ Phosphate [periplasm]
   Genes: G2583_0277 or G2583_1164 or G2583_1752 or G2583_2756

205. Pantothenate transport via diffusion (extracellular to periplasm) (PNTOtex)
   (R)-Pantothenate [extracellular space] ⇌ (R)-Pantothenate [periplasm]
   Genes: G2583_0277 or G2583_1164 or G2583_1752 or G2583_2756

206. propanal transport via diffusion (extracellular to periplasm) (PPALtex)
   Propanal [extracellular space] ⇌ Propanal [periplasm]
   Genes: G2583_0277 or G2583_1164 or G2583_1752 or G2583_2756

207. propionate transport via diffusion (PPAtex)
   Propionate (n-C3:0) [extracellular space] ⇌ Propionate (n-C3:0) [periplasm]
   Genes: G2583_1752 or G2583_1164 or G2583_2756 or G2583_0277

208. 3-phenylpropionate transport via diffusion (extracellular to periplasm) (PPPNtex)
   Phenylpropanoate [extracellular space] ⇌ Phenylpropanoate [periplasm]
   Genes: G2583_0277 or G2583_1164 or G2583_1752 or G2583_2756

209. Phosphonate transport via diffusion (extracellular to periplasm) (PPTtex)
   Phosphonate [extracellular space] ⇌ Phosphonate [periplasm]
   Genes: G2583_0277 or G2583_1164 or G2583_1752 or G2583_2756

210. L-Prolinylglycine transport via diffusion (extracellular to periplasm) (PROGLYtex)
   L-Prolinylglycine [extracellular space] ⇌ L-Prolinylglycine [periplasm]
   Genes: G2583_0277 or G2583_1164 or G2583_1752 or G2583_2756

211. L-proline transport via diffusion (extracellular to periplasm) (PROtex)
   L-Proline [extracellular space] ⇌ L-Proline [periplasm]
   Genes: G2583_1752 or G2583_2756 or G2583_0277 or G2583_1164

212. psicoselysine transporter via diffusion (extracellular) (PSCLYStex)
   psicoselysine [extracellular space] ⇌ psicoselysine [periplasm]
   Genes: G2583_2756 or G2583_1752 or G2583_0277 or G2583_1164

213. phospho-L-serine transport via diffusion (extracellular to periplasm) (PSERtex)
   O-Phospho-L-serine [extracellular space] ⇌ O-Phospho-L-serine [periplasm]
   Genes: G2583_0277 or G2583_1164 or G2583_1752 or G2583_2756

214. putrescine transport via diffusion (extracellular to periplasm) (PTRCtex)
   Putrescine [extracellular space] ⇌ Putrescine [periplasm]
   Genes: G2583_0277 or G2583_1164 or G2583_1752 or G2583_2756

215. pyridoxamine transport via diffusion (extracellular) (PYDAMtex)
   Pyridoxamine [extracellular space] ⇌ Pyridoxamine [periplasm]
   Genes: G2583_2756 or G2583_1164 or G2583_1752 or G2583_0277

216. pyridoxine transport via diffusion (extracellular) (PYDXNtex)
   Pyridoxine [extracellular space] ⇌ Pyridoxine [periplasm]
   Genes: G2583_2756 or G2583_1164 or G2583_1752 or G2583_0277

217. pyridoxal transport via diffusion (extracellular) (PYDXtex)
   Pyridoxal [extracellular space] ⇌ Pyridoxal [periplasm]
   Genes: G2583_2756 or G2583_1164 or G2583_1752 or G2583_0277

218. pyruvate transport via diffusion (extracellular to periplasm) (PYRtex)
   Pyruvate [extracellular space] ⇌ Pyruvate [periplasm]
   Genes: G2583_0277 or G2583_1164 or G2583_1752 or G2583_2756

219. Quinate transport via diffusion (extracellular to periplasm) (QUIN2tex)
   Quinate [extracellular space] ⇌ Quinate [periplasm]
   Genes: G2583_2756 or G2583_1752 or G2583_0277 or G2583_1164

220. Ribose 5-phosphate transport via diffusion (extracellular to periplasm) (R5Ptex)
   alpha-D-Ribose 5-phosphate [extracellular space] ⇌ alpha-D-Ribose 5-phosphate [periplasm]
   Genes: G2583_0277 or G2583_1164 or G2583_1752 or G2583_2756

221. ribose transport via diffusion (extracellular to periplasm) (RIBtex)
   D-Ribose [extracellular space] ⇌ D-Ribose [periplasm]
   Genes: G2583_0277 or G2583_1164 or G2583_1752 or G2583_2756

222. L-rhamnose transport via diffusion (extracellular to periplasm) (RMNtex)
   L-Rhamnose [extracellular space] ⇌ L-Rhamnose [periplasm]
   Genes: G2583_2756 or G2583_0277 or G2583_1164 or G2583_1752

223. D-sorbitol transport via diffusion (extracellular to periplasm) (SBTtex)
   D-Sorbitol [extracellular space] ⇌ D-Sorbitol [periplasm]
   Genes: G2583_0277 or G2583_1164 or G2583_1752 or G2583_2756

224. selenate transport via diffusion (extracellular to periplasm) (SELtex)
   Selenate [extracellular space] ⇌ Selenate [periplasm]
   Genes: G2583_1752 or G2583_1164 or G2583_2756 or G2583_0277

225. L-serine transport via diffusion (extracellular to periplasm) (SERtex)
   L-Serine [extracellular space] ⇌ L-Serine [periplasm]
   Genes: G2583_0277 or G2583_1164 or G2583_1752 or G2583_2756

226. shikimate transport via diffusion (extracellular to periplasm) (SKMtex)
   Shikimate [extracellular space] ⇌ Shikimate [periplasm]
   Genes: G2583_0277 or G2583_1164 or G2583_1752 or G2583_2756

227. selenite transport via diffusion (extracellular to periplasm) (SLNTtex)
   selenite [extracellular space] ⇌ selenite [periplasm]
   Genes: G2583_1752 or G2583_1164 or G2583_2756 or G2583_0277

228. SO2 transport via diffusion (extracellular to periplasm) (SO2tex)
   sulfur dioxide [extracellular space] ⇌ sulfur dioxide [periplasm]
   Genes: G2583_0277 or G2583_1164 or G2583_1752 or G2583_2756

229. sulfite transport via diffusion (extracellular to periplasm) (SO3tex)
   Sulfite [extracellular space] ⇌ Sulfite [periplasm]
   Genes: G2583_0277 or G2583_1164 or G2583_1752 or G2583_2756

230. sulfate transport via diffusion (extracellular to periplasm) (SO4tex)
   Sulfate [extracellular space] ⇌ Sulfate [periplasm]
   Genes: G2583_0277 or G2583_1164 or G2583_1752 or G2583_2756

231. spermidine transport via diffusion (extracellular to periplasm) (SPMDtex)
   Spermidine [extracellular space] ⇌ Spermidine [periplasm]
   Genes: G2583_0277 or G2583_1164 or G2583_1752 or G2583_2756

232. succinate transport via diffusion (extracellular to periplasm) (SUCCtex)
   Succinate [extracellular space] ⇌ Succinate [periplasm]
   Genes: G2583_0277 or G2583_1164 or G2583_1752 or G2583_2756

233. sucrose transport transport via diffusion (extracellular to periplasm) (SUCRtex)
   Sucrose [extracellular space] ⇌ Sucrose [periplasm]
   Genes: G2583_0277 or G2583_1164 or G2583_1752 or G2583_2756

234. sucrose transport via permease (SUCtpp)
   Sucrose [periplasm] → Sucrose [cytosol]
   Genes: G2583_2894

235. sulfoaceate transport via diffusion (extracellular to periplasm) (SULFACtex)
   sulfoacetate [extracellular space] ⇌ sulfoacetate [periplasm]
   Genes: G2583_1752 or G2583_2756 or G2583_0277 or G2583_1164

236. D-tartrate transport via diffusion (extracellular to periplasm) (TARTRDtex)
   D-tartrate [extracellular space] ⇌ D-tartrate [periplasm]
   Genes: G2583_1752 or G2583_2756 or G2583_0277 or G2583_1164

237. Tartrate transport via diffusion (extracellular to periplasm) (TARTRtex)
   L-tartrate [extracellular space] ⇌ L-tartrate [periplasm]
   Genes: G2583_0277 or G2583_1164 or G2583_1752 or G2583_2756

238. taurine transport via diffusion (extracellular to periplasm) (TAURtex)
   Taurine [extracellular space] ⇌ Taurine [periplasm]
   Genes: G2583_0277 or G2583_1164 or G2583_1752 or G2583_2756

239. Thiocyanate transport via diffusion (extracellular to periplasm) (TCYNTtex)
   Thiocyanate [extracellular space] ⇌ Thiocyanate [periplasm]
   Genes: G2583_0277 or G2583_1164 or G2583_1752 or G2583_2756

240. thymidine transport via diffusion (extracellular to periplasm) (THMDtex)
   Thymidine [extracellular space] ⇌ Thymidine [periplasm]
   Genes: G2583_0277 or G2583_1164 or G2583_1752 or G2583_2756

241. Thiamine transport via diffusion (extracellular to periplasm) (THMtex)
   Thiamin [extracellular space] ⇌ Thiamin [periplasm]
   Genes: G2583_0277 or G2583_1164 or G2583_1752 or G2583_2756

242. phospho-L-threonine transport via diffusion (extracellular to periplasm) (THRPtex)
   L-Threonine O-3-phosphate [extracellular space] ⇌ L-Threonine O-3-phosphate [periplasm]
   Genes: G2583_0277 or G2583_1164 or G2583_1752 or G2583_2756

243. L-threonine transport via diffusion (extracellular to periplasm) (THRtex)
   L-Threonine [extracellular space] ⇌ L-Threonine [periplasm]
   Genes: G2583_0277 or G2583_1164 or G2583_1752 or G2583_2756

244. thymine transport via diffusion (extracellular to periplasm) (THYMtex)
   Thymine [extracellular space] ⇌ Thymine [periplasm]
   Genes: G2583_1164 or G2583_1752 or G2583_2756 or G2583_0277

245. Trimethylamine N-oxide transport via diffusion (extracellular to periplasm) (TMAOtex)
   Trimethylamine N-oxide [extracellular space] ⇌ Trimethylamine N-oxide [periplasm]
   Genes: G2583_0277 or G2583_1164 or G2583_1752 or G2583_2756

246. Trimethylamine transport via diffusion (extracellular to periplasm) (TMAtex)
   trimethylamine [extracellular space] ⇌ trimethylamine [periplasm]
   Genes: G2583_0277 or G2583_1164 or G2583_1752 or G2583_2756

247. trehalose transport via diffusion (extracellular to periplasm) (TREtex)
   Trehalose [extracellular space] ⇌ Trehalose [periplasm]
   Genes: G2583_0277 or G2583_1164 or G2583_1752 or G2583_2756

248. L-tryptophan transport via diffusion (extracellular to periplasm) (TRPtex)
   L-Tryptophan [extracellular space] ⇌ L-Tryptophan [periplasm]
   Genes: G2583_0277 or G2583_1164 or G2583_1752 or G2583_2756

249. thiosulfate transport via diffusion (extracellular to periplasm) (TSULtex)
   Thiosulfate [extracellular space] ⇌ Thiosulfate [periplasm]
   Genes: G2583_0277 or G2583_1164 or G2583_1752 or G2583_2756

250. Tetracycline transport via diffusion (extracellular to periplasm) (TTRCYCtex)
   tetracycline [extracellular space] ⇌ tetracycline [periplasm]
   Genes: G2583_1752 or G2583_2756 or G2583_1164 or G2583_0277

251. tungstate transport via diffusion (extracellular to periplasm) (TUNGStex)
   tungstate [extracellular space] ⇌ tungstate [periplasm]
   Genes: G2583_2756 or G2583_1752 or G2583_0277 or G2583_1164

252. tyramine transport via diffusion (extracellular to periplasm) (TYMtex)
   Tyramine [extracellular space] ⇌ Tyramine [periplasm]
   Genes: G2583_0277 or G2583_1164 or G2583_1752 or G2583_2756

253. phopho-L-tyrosine transport via diffusion (extracellular to periplasm) (TYRPtex)
   Phosphotyrosine [extracellular space] ⇌ Phosphotyrosine [periplasm]
   Genes: G2583_2756 or G2583_0277 or G2583_1164 or G2583_1752

254. L-tyrosine transport via diffusion (extracellular to periplasm) (TYRtex)
   L-Tyrosine [extracellular space] ⇌ L-Tyrosine [periplasm]
   Genes: G2583_0277 or G2583_1164 or G2583_1752 or G2583_2756

255. UDP-N-acetyl-D-glucosamine transport via diffusion (extracellular to periplasm) (UACGAMtex)
   UDP-N-acetyl-D-glucosamine [extracellular space] ⇌ UDP-N-acetyl-D-glucosamine [periplasm]
   Genes: G2583_0277 or G2583_1164 or G2583_1752 or G2583_2756

256. UDP-N-acetyl-D-galactosamine transport via diffusion (extracellular to periplasm) (UDPACGALtex)
   UDP-N-acetyl-D-galactosamine [extracellular space] ⇌ UDP-N-acetyl-D-galactosamine [periplasm]
   Genes: G2583_0277 or G2583_1164 or G2583_1752 or G2583_2756

257. UDPgalactose transport via diffusion (extracellular to periplasm) (UDPGALtex)
   UDPgalactose [extracellular space] ⇌ UDPgalactose [periplasm]
   Genes: G2583_0277 or G2583_1164 or G2583_1752 or G2583_2756

258. UDP-D-glucuronate transport via diffusion (extracellular to periplasm) (UDPGLCURtex)
   UDP-D-glucuronate [extracellular space] ⇌ UDP-D-glucuronate [periplasm]
   Genes: G2583_0277 or G2583_1164 or G2583_1752 or G2583_2756

259. UDPglucose transport via diffusion (extracellular to periplasm) (UDPGtex)
   UDPglucose [extracellular space] ⇌ UDPglucose [periplasm]
   Genes: G2583_0277 or G2583_1164 or G2583_1752 or G2583_2756

260. UMP transport via diffusion (extracellular to periplasm) (UMPtex)
   UMP [extracellular space] ⇌ UMP [periplasm]
   Genes: G2583_1164 or G2583_1752 or G2583_2756 or G2583_0277

261. uracil transport via diffusion (extracellular to periplasm) (URAtex)
   Uracil [extracellular space] ⇌ Uracil [periplasm]
   Genes: G2583_0277 or G2583_1164 or G2583_1752 or G2583_2756

262. Urea transport via diffusion (extracellular to periplasm) (UREAtex)
   Urea [extracellular space] ⇌ Urea [periplasm]
   Genes: G2583_0277 or G2583_1164 or G2583_1752 or G2583_2756

263. L-valine transport via diffusion (extracellular to periplasm) (VALtex)
   L-Valine [extracellular space] ⇌ L-Valine [periplasm]
   Genes: G2583_0277 or G2583_1164 or G2583_1752 or G2583_2756

264. xanthine transport via diffusion (extracellular to periplasm) (XANtex)
   Xanthine [extracellular space] ⇌ Xanthine [periplasm]
   Genes: G2583_0277 or G2583_1164 or G2583_1752 or G2583_2756

265. XMP transport via diffusion (extracellular to periplasm) (XMPtex)
   Xanthosine 5'-phosphate [extracellular space] ⇌ Xanthosine 5'-phosphate [periplasm]
   Genes: G2583_0277 or G2583_1164 or G2583_1752 or G2583_2756

266. xanthosine transport via diffusion (extracellular to periplasm) (XTSNtex)
   Xanthosine [extracellular space] ⇌ Xanthosine [periplasm]
   Genes: G2583_0277 or G2583_1164 or G2583_1752 or G2583_2756

267. L-xylulose transport via diffusion (extracellular to periplasm) (XYLUtex)
   L-Xylulose [extracellular space] ⇌ L-Xylulose [periplasm]
   Genes: G2583_0277 or G2583_1164 or G2583_1752 or G2583_2756

268. D-xylose transport via diffusion (extracellular to periplasm) (XYLtex)
   D-Xylose [extracellular space] ⇌ D-Xylose [periplasm]
   Genes: G2583_0277 or G2583_1164 or G2583_1752 or G2583_2756

269. zinc (Zn+2) transport via diffusion (extracellular to periplasm) (Zn2tex)
   Zinc [extracellular space] ⇌ Zinc [periplasm]
   Genes: G2583_0277 or G2583_1164 or G2583_1752 or G2583_2756

270. deoxyribose transport via diffusion extracellular to periplasm (DRIBtex)
   2-Deoxy-D-ribose [extracellular space] ⇌ 2-Deoxy-D-ribose [periplasm]
   Genes: G2583_0277 or G2583_1752 or G2583_2756

271. 3 Phospho D glycerate transport via diffusion extracellular to periplasm (3PGtex)
   3-Phospho-D-glycerate [extracellular space] ⇌ 3-Phospho-D-glycerate [periplasm]
   Genes: G2583_0277 or G2583_1752 or G2583_2756

272. Salmochelin SX via diffusion extracellular to periplasm (SALCHSXtex)
   Salmochelin-SX [extracellular space] ⇌ Salmochelin-SX [periplasm]
   Genes: G2583_0277 or G2583_1752 or G2583_2756

273. citrate transport via diffusion extracellular to periplasm (ICITtex)
   Isocitrate [extracellular space] ⇌ Isocitrate [periplasm]
   Genes: G2583_0277 or G2583_1752 or G2583_2756

274. L cystine transport via diffusion extracellular to periplasm (CYSItex)
   L-Cystine [extracellular space] ⇌ L-Cystine [periplasm]
   Genes: G2583_0277 or G2583_1752 or G2583_2756

275. Oxaloacetate transport via diffusion extracellular to periplasm (OAAtex), EC 5.3.2.2
   Oxaloacetate [extracellular space] ⇌ Oxaloacetate [periplasm]
   Genes: G2583_1752 or G2583_0277 or G2583_2756

276. Tetrathionate transport via diffusion extracellular to periplasm (TETtex)
   Tetrathionate [extracellular space] ⇌ Tetrathionate [periplasm]
   Genes: G2583_0277 or G2583_1752 or G2583_2756

277. D Tagatose transport via diffusion extracellular to periplasm (TAGtex)
   D-Tagatose [extracellular space] ⇌ D-Tagatose [periplasm]
   Genes: G2583_0277 or G2583_1752 or G2583_2756

278. cisaconitat transport via diffusion extracellular to periplasm (ACONCtex)
   cis-Aconitate [extracellular space] ⇌ cis-Aconitate [periplasm]
   Genes: G2583_0277 or G2583_1752 or G2583_2756

279. Aminoimidazole riboside transport via diffusion extracellular to periplasm (AIRStex)
   Aminoimidazole-riboside [extracellular space] ⇌ Aminoimidazole-riboside [periplasm]
   Genes: G2583_0277 or G2583_1752 or G2583_2756

280. AEP transport via diffusion extracellular to periplasm (AEPtex)
   2-Aminoethylphosphonate [extracellular space] ⇌ 2-Aminoethylphosphonate [periplasm]
   Genes: G2583_0277 or G2583_1752 or G2583_2756

281. D Glycerate 2 phosphate transport via diffusion extracellular to periplasm (2PGtex)
   D-Glycerate-2-phosphate [extracellular space] ⇌ D-Glycerate-2-phosphate [periplasm]
   Genes: G2583_0277 or G2583_1752 or G2583_2756

282. Formamide transport via diffusion extracellular to periplasm (FOAMtex)
   Formamide [extracellular space] ⇌ Formamide [periplasm]
   Genes: G2583_0277 or G2583_1752 or G2583_2756

283. cellobiose transport transport via diffusion extracellular to periplasm (CLBtex)
   cellobiose [extracellular space] ⇌ Cellobiose [periplasm]
   Genes: G2583_0277 or G2583_1164 or G2583_1752 or G2583_2756

284. raffinose transport transport via diffusion extracellular to periplasm (RAFFtex)
   Raffinose [extracellular space] ⇌ Raffinose [periplasm]
   Genes: G2583_0277 or G2583_1164 or G2583_1752 or G2583_2756

285. 3 hydroxyphenylacetic acid transport via diffusion extracellular to periplasm (3hoxpactex)
   3 Hydroxyphenylacetic acid [extracellular space] ⇌ 3 Hydroxyphenylacetic acid [periplasm]
   Genes: G2583_0277 or G2583_1164 or G2583_1752 or G2583_2756

286. D Galactosamine transport transport via diffusion extracellular to periplasm (GALAMtex)
   D Galactosamine [extracellular space] ⇌ D Galactosamine [periplasm]
   Genes: G2583_0277 or G2583_1164 or G2583_1752 or G2583_2756

287. Salicin transport transport via diffusion extracellular to periplasm (SALCNtex)
   Salicin [extracellular space] ⇌ Salicin [periplasm]
   Genes: G2583_0277 or G2583_1164 or G2583_1752 or G2583_2756

288. D-arabinose transport via diffusion (extracellular to periplasm) (DARBtex)
   D-Arabinose [extracellular space] ⇌ D-Arabinose [periplasm]
   Genes: G2583_0277 or G2583_1164 or G2583_1752 or G2583_2756